Cardiolipin Biosynthesis CL(16:0/18:4(6Z,9Z,12Z,15Z)/20:3(11Z,14Z,17Z)/20:2(11Z,14Z)) (SMP0206786)

Organism: Homo sapiens
Category: Metabolite Pathway / Metabolic

Summary:
Cardiolipin (CL) is an important component of the inner mitochondrial membrane where it constitutes about 20% of the total lipid composition. It is essential for the optimal function of numerous enzymes that are involved in mitochondrial energy metabolism (Wikipedia). Cardiolipin biosynthesis occurs mainly in the mitochondria, but there also exists an alternative synthesis route for CDP-diacylglycerol that takes place in the endoplasmic reticulum. This second route may supplement this pathway. All membrane-localized enzymes are coloured dark green in the image. First, dihydroxyacetone phosphate (or glycerone phosphate) from glycolysis is used by the cytosolic enzyme glycerol-3-phosphate dehydrogenase [NAD(+)] to synthesize sn-glycerol 3-phosphate. Second, the mitochondrial outer membrane enzyme glycerol-3-phosphate acyltransferase esterifies an acyl-group to the sn-1 position of sn-glycerol 3-phosphate to form 1-acyl-sn-glycerol 3-phosphate (lysophosphatidic acid or LPA). Third, the enzyme 1-acyl-sn-glycerol-3-phosphate acyltransferase converts LPA into phosphatidic acid (PA or 1,2-diacyl-sn-glycerol 3-phosphate) by esterifying an acyl-group to the sn-2 position of the glycerol backbone. PA is then transferred to the inner mitochondrial membrane to continue cardiolipin synthesis. Fourth, magnesium-dependent phosphatidate cytidylyltransferase catalyzes the conversion of PA into CDP-diacylglycerol. Fifth, CDP-diacylglycerol--glycerol-3-phosphate 3-phosphatidyltransferase synthesizes phosphatidylglycerophosphate (PGP). Sixth, phosphatidylglycerophosphatase and protein-tyrosine phosphatase dephosphorylates PGP to form phosphatidylglycerol (PG). Last, cardiolipin synthase catalyzes the synthesis of cardiolipin by transferring a phosphatidyl group from a second CDP-diacylglycerol to PG. It requires a divalent metal cation cofactor.

References:
PMID 16678169, PMID 21173190, PMID 22409430, PMID 18238778, PMID 16460752, PMID 24549054, PMID 7772607, PMID 14702039